One subsystem of blankName (JBiaggi/GECKO), a genome-scale metabolic model of Yarrowia lipolytica CLIB122: 134 reactions and 56 genes.

- ATP + 0.0137013 prot_Q6CE40 → diphosphate + 3',5'-cyclic AMP in the cytoplasm. adenylate cyclase, encoded by YALI0B18759g.
- H2O + 3',5'-cyclic AMP + 2.42299 prot_Q6C3S3 → H+_p+1 + AMP in the cytoplasm. 3',5'-cyclic-nucleotide phosphodiesterase, encoded by YALI0E32527g.
- H+_p+1 + H2O + AMP + 6.41219 prot_Q6C690 → ammonium + IMP in the cytoplasm. adenosine monophosphate deaminase, encoded by YALI0E11495g.
- GTP + L-aspartate + IMP + 2.40621 prot_Q6C482 → 2 H+_p+1 + adenylo-succinate + GDP + phosphate in the cytoplasm. adenylosuccinate synthase, encoded by YALI0E28963g.
- H+_p+1 + allantoate + 1.26289 prot_Q6C0N2 → allantoin + H2O in the cytoplasm. allantoinase (reversible), encoded by YALI0F23243g.
- allantoin + H2O + 0.0328307 prot_Q6C0N2 → H+_p+1 + allantoate in the cytoplasm. allantoinase, encoded by YALI0F23243g.
- 2 H+_p+1 + 2 ADP + 1.43722 prot_B5FVG6 → P(1),P(4)-bis(5'-adenosyl) tetraphosphate + H2O in the cytoplasm. Ap4A hydrolase (reversible), encoded by YALI0E32736g.
- P(1),P(4)-bis(5'-adenosyl) tetraphosphate + H2O + 1.39347 prot_B5FVG6 → 2 H+_p+1 + 2 ADP in the cytoplasm. Ap4A hydrolase, encoded by YALI0E32736g.
- H+_p+1 + ATP + ADP + 0.106713 prot_Q6BZW6 → P(1),P(4)-bis(5'-adenosyl) tetraphosphate + phosphate in the cytoplasm. ATP adenylyltransferase, encoded by YALI0F30349g.
- H+_p+1 + ADP + GTP + 0.106713 prot_Q6BZW6 → P1-(5'-adenosyl),P4-(5'-guanosyl) tetraphosphate + phosphate in the cytoplasm. ATP adenylyltransferase, encoded by YALI0F30349g.
- H+_p+1 + GTP + GDP + 3.65521 prot_Q6BZW6 → P(1),P(4)-bis(5'-guanosyl) tetraphosphate + phosphate in the cytoplasm. ATP adenylyltransferase, encoded by YALI0F30349g.
- H+_p+1 + H2O + guanine + 0.0213739 prot_Q6C4L7 → ammonium + 9H-xanthine in the cytoplasm. guanine deaminase, encoded by YALI0E25740g.
- PRPP + 9H-xanthine + 19.0082 prot_Q6C5M6 → diphosphate + xanthosine-5-phosphate in the cytoplasm. xanthine phosphoribosyltransferase, encoded by YALI0E16753g.
- H2O + xanthosine-5-phosphate + 1.91005 prot_Q6CHJ3 → phosphate + xanthosine in the cytoplasm. 5'-nucleotidase (XMP), encoded by YALI0A08217g.
- phosphate + xanthosine + 0.0779856 prot_Q6BZX6 → 9H-xanthine + alpha-D-ribose 1-phosphate in the cytoplasm. purine-nucleoside phosphorylase (xanthosine), encoded by YALI0F30129g.
- 9H-xanthine + alpha-D-ribose 1-phosphate + 0.0738264 prot_Q6BZX6 → phosphate + xanthosine in the cytoplasm. purine-nucleoside phosphorylase (xanthosine) (reversible), encoded by YALI0F30129g.
- NAD + H2O + 9H-xanthine + 0.192608 prot_Q6CDL9 → H+_p+1 + NADH + urate in the cytoplasm. xanthine dehydrogenase, encoded by YALI0B22924g.
- H+_p+1 + ADP + 5'-phosphoribosyl-4-(N-succinocarboxamide)-5-aminoimidazole + phosphate + 4.52004 prot_Q6C3Q2 → ATP + L-aspartate + phosphoribosyl-carboxy-aminoimidazole in the cytoplasm. phosphoribosyl amino imidazolesuccinocarbozamide synthetase (reversible), encoded by YALI0E33033g.
- ATP + L-aspartate + phosphoribosyl-carboxy-aminoimidazole + 4.35539 prot_Q6C3Q2 → H+_p+1 + ADP + 5'-phosphoribosyl-4-(N-succinocarboxamide)-5-aminoimidazole + phosphate in the cytoplasm. phosphoribosyl amino imidazolesuccinocarbozamide synthetase, encoded by YALI0E33033g.
- 5'-phosphoribosyl-4-(N-succinocarboxamide)-5-aminoimidazole + 2.01445 prot_Q6CE97 → AICAR + fumarate in the cytoplasm. adenylosuccinate lyase (AICAR), encoded by YALI0B17402g.
- AICAR + 10-formyl-THF + 3.61256 prot_Q6C7Y2 → THF + phosphoribosyl-formamido-carboxamide in the cytoplasm. phosphoribosylaminoimidazolecarboxamide formyltransferase, encoded by YALI0D24409g.
- THF + phosphoribosyl-formamido-carboxamide + 135.199 prot_Q6C7Y2 → AICAR + 10-formyl-THF in the cytoplasm. phosphoribosylaminoimidazolecarboxamide formyltransferase (reversible), encoded by YALI0D24409g.
- 10-formyl-THF + 5-phospho-ribosyl-glycineamide + 45.3584 prot_Q6CAG1 → H+_p+1 + 5'-phosphoribosyl-N-formylglycineamide + THF in the cytoplasm. glycinamide ribotide transformylase, encoded by YALI0D03069g.
- L-glutamine + ATP + 5'-phosphoribosyl-N-formylglycineamide + H2O + 3.14399 prot_Q6BZY1 → H+_p+1 + ADP + 5'-phosphoribosyl-N-formylglycineamidine + phosphate + L-glutamate in the cytoplasm. 5'-phosphoribosylformyl glycinamidine synthetase, encoded by YALI0F30019g.
- ATP + 5'-phosphoribosyl-N-formylglycineamidine + 3.32377 prot_Q99148 → 2 H+_p+1 + ADP + phosphate + 5'-phosphoribosyl-5-aminoimidazole in the cytoplasm. phopshoribosylaminoimidazole synthetase, encoded by YALI0F21010g.
- ATP + H2O + CO2 + 5'-phosphoribosyl-5-aminoimidazole + 1.65559 prot_Q6CDK7 → H+_p+1 + ADP + phosphate + phosphoribosyl-carboxy-aminoimidazole in the cytoplasm. phosphoribosylaminoimidazole-carboxylase, encoded by YALI0B23188g.
- phosphoribosyl-formamido-carboxamide + 2.08773 prot_Q6C7Y2 → H2O + IMP in the cytoplasm. inosine monophosphate cyclohydrolase, encoded by YALI0D24409g.
- NAD + H2O + IMP + 6.39216 prot_Q6C897 → H+_p+1 + NADH + xanthosine-5-phosphate in the cytoplasm. IMP dehydrogenase, encoded by YALI0D21530g.
- H2O + xanthosine-5-phosphate + 0.821849 prot_Q6CBD2 → phosphate + xanthosine in the cytoplasm. 5'-nucleotidase (XMP), encoded by YALI0C19866g.
- L-glutamine + ATP + H2O + xanthosine-5-phosphate + 2.545 prot_Q6CEF3 → 2 H+_p+1 + diphosphate + L-glutamate + AMP + GMP in the cytoplasm. GMP synthase, encoded by YALI0B16104g.
- H2O + GMP + 2.79458 prot_Q6CHJ3 → phosphate + guanosine in the cytoplasm. 5'-nucleotidase (GMP), encoded by YALI0A08217g.
- guanosine + 5.65923 prot_Q6C307 → D-ribose + guanine in the cytoplasm. gnnuc, encoded by YALI0F03597g.
- PRPP + guanine + 1.50064 prot_Q6C5M6 → diphosphate + GMP in the cytoplasm. guanine phosphoribosyltransferase, encoded by YALI0E16753g.
- H2O + GMP + 0.728058 prot_Q6CBD2 → phosphate + guanosine in the cytoplasm. 5'-nucleotidase (GMP), encoded by YALI0C19866g.
- phosphate + guanosine + 0.0101132 prot_Q6BZX6 → guanine + alpha-D-ribose 1-phosphate in the cytoplasm. guanosine phosphorylase, encoded by YALI0F30129g.
- 2-deoxy-D-ribofuranose 1-phosphate + guanine + 0.0560707 prot_Q6BZX6 → phosphate + 2'-deoxyguanosine in the cytoplasm. purine-nucleoside phosphorylase (deoxyguanosine) (reversible), encoded by YALI0F30129g.
- phosphate + 2'-deoxyguanosine + 0.0106737 prot_Q6BZX6 → 2-deoxy-D-ribofuranose 1-phosphate + guanine in the cytoplasm. purine-nucleoside phosphorylase (deoxyguanosine), encoded by YALI0F30129g.
- adenine + 2-deoxy-D-ribofuranose 1-phosphate + 0.165142 prot_Q6BZX6 → phosphate + 2'-deoxyadenosine in the cytoplasm. purine-nucleoside phosphorylase (deoxyadenosine) (reversible), encoded by YALI0F30129g.
- phosphate + 2'-deoxyadenosine + 0.0779856 prot_Q6BZX6 → adenine + 2-deoxy-D-ribofuranose 1-phosphate in the cytoplasm. purine-nucleoside phosphorylase (deoxyadenosine), encoded by YALI0F30129g.
- adenine + PRPP + 0.596314 prot_Q6CA53 → diphosphate + AMP in the cytoplasm. adenine phosphoribosyltransferase, encoded by YALI0D05797g.
- adenine + alpha-D-ribose 1-phosphate + 0.0738264 prot_Q6BZX6 → adenosine + phosphate in the cytoplasm. purine-nucleoside phosphorylase (adenosine) (reversible), encoded by YALI0F30129g.
- ATP + adenosine + 0.410545 prot_Q6C0M3 → H+_p+1 + ADP + AMP in the cytoplasm. adenosine kinase, encoded by YALI0F23463g.
- adenosine + phosphate + 0.00256787 prot_Q6BZX6 → adenine + alpha-D-ribose 1-phosphate in the cytoplasm. purine-nucleoside phosphorylase (adenosine), encoded by YALI0F30129g.
- alpha-D-ribose 1-phosphate + 7.97538 prot_Q6C7B1 → ribose-5-phosphate in the cytoplasm. phosphopentomutase, encoded by YALI0E02244g.
- ribose-5-phosphate + 6.40633 prot_Q6C7B1 → alpha-D-ribose 1-phosphate in the cytoplasm. phosphopentomutase (reversible), encoded by YALI0E02244g.
- alpha-D-ribose 1-phosphate + 1.01158 prot_Q6C7B8 → ribose-5-phosphate in the cytoplasm. phosphopentomutase, encoded by YALI0E02090g.
- ribose-5-phosphate + 1.94843 prot_Q6C7B8 → alpha-D-ribose 1-phosphate in the cytoplasm. phosphopentomutase (reversible), encoded by YALI0E02090g.
- guanine + alpha-D-ribose 1-phosphate + 0.0560707 prot_Q6BZX6 → phosphate + guanosine in the cytoplasm. guanosine phosphorylase (reversible), encoded by YALI0F30129g.
- hypoxanthine + alpha-D-ribose 1-phosphate + 0.0697572 prot_Q6BZX6 → inosine + phosphate in the cytoplasm. inosine phosphorylase (reversible), encoded by YALI0F30129g.
- inosine + phosphate + 0.000316399 prot_Q6BZX6 → hypoxanthine + alpha-D-ribose 1-phosphate in the cytoplasm. inosine phosphorylase, encoded by YALI0F30129g.
- PRPP + hypoxanthine + 1.33762 prot_Q6C5M6 → diphosphate + IMP in the cytoplasm. hypoxanthine phosphoribosyltransferase (Hypoxanthine), encoded by YALI0E16753g.
- H2O + IMP + 38.2987 prot_Q6C7Y2 → phosphoribosyl-formamido-carboxamide in the cytoplasm. inosine monophosphate cyclohydrolase (reversible), encoded by YALI0D24409g.
- H2O + IMP + 51.923 prot_Q6C673 → inosine + phosphate in the cytoplasm. 5'-nucleotidase (IMP), encoded by YALI0E11913g.
- 2-deoxy-D-ribofuranose 1-phosphate + hypoxanthine + 0.0697572 prot_Q6BZX6 → phosphate + 2'-deoxyinosine in the cytoplasm. purine-nucleoside phosphorylase (deoxyinosine) (reversible), encoded by YALI0F30129g.
- phosphate + 2'-deoxyinosine + 0.0141295 prot_Q6BZX6 → 2-deoxy-D-ribofuranose 1-phosphate + hypoxanthine in the cytoplasm. purine-nucleoside phosphorylase (deoxyinosine), encoded by YALI0F30129g.
- ATP + ribose-5-phosphate + 0.931559 prot_Q6C3T1 + 1.07584 prot_Q6CG51 → H+_p+1 + PRPP + AMP in the cytoplasm. phosphoribosylpyrophosphate synthetase, encoded by YALI0B00836g and YALI0E32351g.
- L-glutamine + PRPP + H2O + 5.32964 prot_Q6CEI8 → diphosphate + L-glutamate + 5-phosphoribosylamine in the cytoplasm. phosphoribosylpyrophosphate amidotransferase, encoded by YALI0B15304g.
- ATP + L-glycine + 5-phosphoribosylamine + 7.7238 prot_Q99148 → H+_p+1 + ADP + phosphate + 5-phospho-ribosyl-glycineamide in the cytoplasm. phosphoribosylglycinamidine synthetase, encoded by YALI0F21010g.
- ATP + formate + 5-phospho-ribosyl-glycineamide + 0.834667 prot_standard → ADP + 5'-phosphoribosyl-N-formylglycineamide + phosphate in the cytoplasm. glycinamide ribonucleotide transformylase, no gene assigned.
- ATP + ribose-5-phosphate + 0.870512 prot_Q6C0G0 + 0.97274 prot_Q6CG51 → H+_p+1 + PRPP + AMP in the cytoplasm. phosphoribosylpyrophosphate synthetase, encoded by YALI0B00836g and YALI0F25047g.
- ATP + GMP + 0.0146602 prot_Q6CBQ9 → ADP + GDP in the cytoplasm. guanylate kinase, encoded by YALI0C16434g.
- dATP + GMP + 0.0146602 prot_Q6CBQ9 → GDP + dADP in the cytoplasm. guanylate kinase (GMP:dATP), encoded by YALI0C16434g.
- ADP + dADP + 2.86371 prot_Q6C2B0 → ATP + dAMP in the cytoplasm. deoxyadenylate kinase (reversible), encoded by YALI0F09339g.
- H2O + dAMP + 2.47339 prot_Q6CHJ3 → phosphate + 2'-deoxyadenosine in the cytoplasm. 5'-nucleotidase (dAMP), encoded by YALI0A08217g.
- H2O + dAMP + 0.92844 prot_Q6CBD2 → phosphate + 2'-deoxyadenosine in the cytoplasm. 5'-nucleotidase (dAMP), encoded by YALI0C19866g.
- ATP + dAMP + 2.78774 prot_Q6C2B0 → ADP + dADP in the cytoplasm. deoxyadenylate kinase, encoded by YALI0F09339g.
- GDP + dADP + 4.43804 prot_Q6CBQ9 → dATP + GMP in the cytoplasm. guanylate kinase (GMP:dATP) (reversible), encoded by YALI0C16434g.
- ADP + dATP + 0.645571 prot_Q6C2B5 → ATP + dADP in the cytoplasm. nucleoside diphosphate kinase (reversible), encoded by YALI0F09229g.
- ATP + dADP + 0.00228644 prot_Q6C2B5 → ADP + dATP in the cytoplasm. nucleoside diphosphate kinase, encoded by YALI0F09229g.
- fumarate + AMP + 0.880385 prot_Q6CE97 → adenylo-succinate in the cytoplasm. adenylosuccinate lyase (reversible), encoded by YALI0B17402g.
- adenylo-succinate + 2.12957 prot_Q6CE97 → fumarate + AMP in the cytoplasm. adenylosuccinate lyase, encoded by YALI0B17402g.
- oxygen + urate + H2O + 4.58904 prot_Q6CHN2 → 5-hydroxyisourate + hydrogen peroxide in the cytoplasm. urate oxidase, encoded by YALI0A06974g.
- 5-hydroxyisourate + H2O + 4.46377 prot_Q6C2B4 → OHCU in the cytoplasm. hydroxyisourate hydrolase, encoded by YALI0F09251g.
- OHCU + 0.0248902 prot_Q6C0Q5 → allantoin + CO2 in the cytoplasm. OHCU decarboxylase, encoded by YALI0F22605g.
- allantoin + CO2 + 0.0159825 prot_Q6C0Q5 → OHCU in the cytoplasm. OHCU decarboxylase (reversible), encoded by YALI0F22605g.
- allantoate + H2O + 0.00739267 prot_Q6C8N1 → urea + ureidoglycolic acid in the cytoplasm. allantoate amidinohydrolase, encoded by YALI0D18337g.
- urea + ureidoglycolic acid + 0.00181146 prot_Q6C8N1 → allantoate + H2O in the cytoplasm. allantoate amidinohydrolase (reversible), encoded by YALI0D18337g.
- ureidoglycolic acid + 0.166055 prot_Q6C2M0 → glyoxylate + urea in the cytoplasm. ureidoglycolate hydrolase, encoded by YALI0F06710g.
- H2O + 3',5'-cyclic AMP + 1.61478 prot_Q6CHK1 → H+_p+1 + AMP in the cytoplasm. 3',5'-cyclic-nucleotide phosphodiesterase, encoded by YALI0A08041g.
- ATP + AMP + 0.00872307 prot_Q6CG57 → 2 ADP in the cytoplasm. adenylate kinase, encoded by YALI0B00704g.
- 2 ADP + 0.0195963 prot_Q6CG57 → ATP + AMP in the cytoplasm. adenylate kinase (reversible), encoded by YALI0B00704g.
- ATP [mitochondrion] + AMP [mitochondrion] + 0.227964 prot_Q6C0A1 [cytoplasm] → 2 ADP [mitochondrion]. adenylate kinase, encoded by YALI0F26521g.
- 2 ADP [mitochondrion] + 0.282895 prot_Q6C0A1 [cytoplasm] → ATP [mitochondrion] + AMP [mitochondrion]. adenylate kinase (reversible), encoded by YALI0F26521g.
- GTP [mitochondrion] + AMP [mitochondrion] + 0.227964 prot_Q6C0A1 [cytoplasm] → ADP [mitochondrion] + GDP [mitochondrion]. adenylate kinase (GTP), encoded by YALI0F26521g.
- ADP [mitochondrion] + GDP [mitochondrion] + 0.282895 prot_Q6C0A1 [cytoplasm] → GTP [mitochondrion] + AMP [mitochondrion]. adenylate kinase (GTP) (reversible), encoded by YALI0F26521g.
- H2O + AMP + 1.47151 prot_Q6CHJ3 → adenosine + phosphate in the cytoplasm. 5'-nucleotidase (AMP), encoded by YALI0A08217g.
- H2O + AMP + 0.615965 prot_Q6CBD2 → adenosine + phosphate in the cytoplasm. 5'-nucleotidase (AMP), encoded by YALI0C19866g.
- H2O + 3',5'-cyclic dAMP + 2.08931 prot_Q6CHK1 → H+_p+1 + dAMP in the cytoplasm. 3',5'-cyclic-nucleotide phosphodiesterase, encoded by YALI0A08041g.
- H2O + 3',5'-cyclic IMP + 1.69704 prot_Q6CHK1 → H+_p+1 + IMP in the cytoplasm. 3',5'-cyclic-nucleotide phosphodiesterase, encoded by YALI0A08041g.
- H2O + 3',5'-cyclic CMP + 1.2317 prot_Q6CHK1 → H+_p+1 + CMP in the cytoplasm. 3',5'-cyclic-nucleotide phosphodiesterase, encoded by YALI0A08041g.
- ADP + GDP + 5.89519 prot_Q6CBQ9 → ATP + GMP in the cytoplasm. guanylate kinase (reversible), encoded by YALI0C16434g.
- H2O [nucleus] + NAD [nucleus] + 1.27436 prot_Q6C8C7 [cytoplasm] → H+_p+1 [nucleus] + ADP-ribose [nucleus] + nicotinamide [nucleus]. NAD nucleosidase nuclear, encoded by YALI0D20724g.
- H2O [nucleus] + NAD [nucleus] + 0.0795772 prot_Q6CAJ8 [cytoplasm] → H+_p+1 [nucleus] + ADP-ribose [nucleus] + nicotinamide [nucleus]. NAD nucleosidase nuclear, encoded by YALI0D02145g.
- H2O [nucleus] + NAD [nucleus] + 1.74165 prot_Q6C219 [cytoplasm] → H+_p+1 [nucleus] + ADP-ribose [nucleus] + nicotinamide [nucleus]. NAD nucleosidase nuclear, encoded by YALI0F11583g.
- ADP + H2O + 0.251804 prot_Q6CBD9 → H+_p+1 + phosphate + AMP in the cytoplasm. nucleoside diphosphatase, encoded by YALI0C19712g.
- GDP + H2O + 0.1877 prot_Q6CBD9 → H+_p+1 + phosphate + GMP in the cytoplasm. nucleoside diphosphatase, encoded by YALI0C19712g.
- ATP + GDP + 0.00228644 prot_Q6C2B5 → ADP + GTP in the cytoplasm. nucleoside diphosphate kinase, encoded by YALI0F09229g.
- ADP + GTP + 0.0965025 prot_Q6C2B5 → ATP + GDP in the cytoplasm. nucleoside diphosphate kinase (reversible), encoded by YALI0F09229g.
- GTP + H2O + 0.240599 prot_Q6CBD9 → H+_p+1 + GDP + phosphate in the cytoplasm. nucleoside triphosphatase, encoded by YALI0C19712g.
- ATP + TRX1 + 0.201852 prot_Q6C399 → H2O + dATP + TRX1-disulphide in the cytoplasm. ribonucleoside-triphosphate reductase (ATP), encoded by YALI0F01496g.
- GTP + TRX1 + 0.415339 prot_Q6C399 → H2O + TRX1-disulphide + dGTP in the cytoplasm. ribonucleoside-triphosphate reductase (GTP), encoded by YALI0F01496g.
- ADP + dGTP + 30.0961 prot_Q6C2B5 → ATP + dGDP in the cytoplasm. nucleoside diphosphate kinase (reversible), encoded by YALI0F09229g.
- ADP + dGDP + 6.45808 prot_Q6CBQ9 → ATP + dGMP in the cytoplasm. deoxyguanylate kinase (dGMP:ATP) (reversible), encoded by YALI0C16434g.
- H2O + dGMP + 2.76901 prot_Q6CHJ3 → phosphate + 2'-deoxyguanosine in the cytoplasm. 5'-nucleotidase (dGMP), encoded by YALI0A08217g.
- H2O + dGMP + 4.96251 prot_Q6CBD2 → phosphate + 2'-deoxyguanosine in the cytoplasm. 5'-nucleotidase (dGMP), encoded by YALI0C19866g.
- ATP + dGMP + 0.064179 prot_Q6CBQ9 → ADP + dGDP in the cytoplasm. deoxyguanylate kinase (dGMP:ATP), encoded by YALI0C16434g.
- ATP + dGDP + 0.00228644 prot_Q6C2B5 → ADP + dGTP in the cytoplasm. nucleoside diphosphate kinase, encoded by YALI0F09229g.
- H2O + dGTP + 1.80798 prot_Q6CDL9 → H+_p+1 + diphosphate + dGMP in the cytoplasm. 2'-Deoxyguanosine 5'-triphosphate diphosphohydrolase, encoded by YALI0B22924g.
- ADP + TRX1 + 0.508436 prot_Q6CAF2 → H2O + dADP + TRX1-disulphide in the cytoplasm. ribonucleotide reductase, encoded by YALI0D03333g.
- ADP + TRX1 + 0.260271 prot_Q6BZQ3 → H2O + dADP + TRX1-disulphide in the cytoplasm. ribonucleotide reductase, encoded by YALI0F31735g.
- ADP + TRX1 + 3.03266 prot_Q6CFU6 → H2O + dADP + TRX1-disulphide in the cytoplasm. ribonucleotide reductase, encoded by YALI0B03630g.
- GDP + TRX1 + 0.59126 prot_Q6CAF2 → H2O + dGDP + TRX1-disulphide in the cytoplasm. ribonucleotide reductase, encoded by YALI0D03333g.
- GDP + TRX1 + 0.383501 prot_Q6BZQ3 → H2O + dGDP + TRX1-disulphide in the cytoplasm. ribonucleotide reductase, encoded by YALI0F31735g.
- GDP + TRX1 + 25.922 prot_Q6CFU6 → H2O + dGDP + TRX1-disulphide in the cytoplasm. ribonucleotide reductase, encoded by YALI0B03630g.
- GTP + H2O + 6.01137 prot_Q6C098 → H+_p+1 + diphosphate + GMP in the cytoplasm. GTP diphosphohydrolase (diphosphate-forming);, encoded by YALI0F26587g.
- GTP + H2O + 0.0847643 prot_Q6CDL9 → H+_p+1 + diphosphate + 3',5'-cyclic GMP in the cytoplasm. GTP diphosphate-lyase (cyclizing; 3',5'-cyclic-GMP-forming), encoded by YALI0B22924g.
- H2O + 3',5'-cyclic GMP + 1.73731 prot_Q6CHK1 → H+_p+1 + GMP in the cytoplasm. 3',5'-cyclic-nucleotide phosphodiesterase, encoded by YALI0A08041g.
- ADP-ribose + H2O + 0.0152675 prot_Q6C2H6 → 2 H+_p+1 + AMP + ribose-5-phosphate in the cytoplasm. ADP-ribose ribophosphohydrolase, encoded by YALI0F07821g.
- 8-amino-7-oxononanoate + S-adenosyl-L-methionine + 2.31179 prot_Q6CHH7 → 7,8-diaminononanoate + S-adenosyl-4-methylthio-2-oxobutanoate in the cytoplasm. adenosylmethionine-8-amino-7-oxononanoate transaminase, encoded by YALI0A08734g.
- 7,8-diaminononanoate + S-adenosyl-4-methylthio-2-oxobutanoate + 2.40788 prot_Q6CHH7 → 8-amino-7-oxononanoate + S-adenosyl-L-methionine in the cytoplasm. adenosylmethionine-8-amino-7-oxononanoate transaminase (reversible), encoded by YALI0A08734g.
- 8-amino-7-oxononanoate + S-adenosyl-L-methionine + 1.29943 prot_Q6CCX7 → 7,8-diaminononanoate + S-adenosyl-4-methylthio-2-oxobutanoate in the cytoplasm. adenosylmethionine-8-amino-7-oxononanoate transaminase, encoded by YALI0C05709g.
- 7,8-diaminononanoate + S-adenosyl-4-methylthio-2-oxobutanoate + 1.0274 prot_Q6CCX7 → 8-amino-7-oxononanoate + S-adenosyl-L-methionine in the cytoplasm. adenosylmethionine-8-amino-7-oxononanoate transaminase (reversible), encoded by YALI0C05709g.
- H2O + IDP + 0.24361 prot_Q6CBD9 → H+_p+1 + phosphate + IMP in the cytoplasm. nucleoside diphosphatase, encoded by YALI0C19712g.
- ATP + IDP + 0.00228644 prot_Q6C2B5 → ADP + ITP in the cytoplasm. nucleoside diphosphate kinase, encoded by YALI0F09229g.
- ADP + ITP + 0.197729 prot_Q6C2B5 → ATP + IDP in the cytoplasm. nucleoside diphosphate kinase (reversible), encoded by YALI0F09229g.
- H2O + ITP + 0.184848 prot_Q6CBD9 → H+_p+1 + phosphate + IDP in the cytoplasm. nucleoside triphosphatase, encoded by YALI0C19712g.
- H2O + ITP + 0.0797721 prot_Q6CDL9 → H+_p+1 + diphosphate + IMP in the cytoplasm. Inosine 5'-triphosphate pyrophosphohydrolase, encoded by YALI0B22924g.
- ATP + dIDP + 0.00228644 prot_Q6C2B5 → ADP + dITP in the cytoplasm. nucleoside diphosphate kinase, encoded by YALI0F09229g.
- ADP + dITP + 6.97881 prot_Q6C2B5 → ATP + dIDP in the cytoplasm. nucleoside diphosphate kinase (reversible), encoded by YALI0F09229g.
- H2O + dITP + 153.434 prot_Q6CC38 → H+_p+1 + 2'-deoxyinosine-5-phosphate + diphosphate in the cytoplasm. 2'-Deoxyinosine-5'-triphosphate pyrophosphohydrolase, encoded by YALI0C12771g.
- phosphate [mitochondrion] + adenosine [mitochondrion] + 0.00256787 prot_Q6BZX6 [cytoplasm] → adenine [mitochondrion] + alpha-D-ribose 1-phosphate [mitochondrion]. purine-nucleoside phosphorylase (adenosine), encoded by YALI0F30129g.
- adenine [mitochondrion] + alpha-D-ribose 1-phosphate [mitochondrion] + 0.0738264 prot_Q6BZX6 [cytoplasm] → phosphate [mitochondrion] + adenosine [mitochondrion]. purine-nucleoside phosphorylase (adenosine) (reversible), encoded by YALI0F30129g.
- alpha-D-ribose 1-phosphate [mitochondrion] + guanine [mitochondrion] + 0.0560707 prot_Q6BZX6 [cytoplasm] → phosphate [mitochondrion] + guanosine [mitochondrion]. guanosine phosphorylase (reversible), encoded by YALI0F30129g.
- phosphate [mitochondrion] + guanosine [mitochondrion] + 0.0101132 prot_Q6BZX6 [cytoplasm] → alpha-D-ribose 1-phosphate [mitochondrion] + guanine [mitochondrion]. guanosine phosphorylase, encoded by YALI0F30129g.

Subsystem: Purine metabolism